AGORA 1.03 Staphylococcus arlettae CVD059: beta-Alanine metabolism
Organism: Staphylococcus arlettae CVD059
4 reactions and 6 genes.

1. Aminobutyraldehyde Dehydrogenase, EC 1.2.1.-, 1.2.1.19, 1.2.1.3
   4-Aminobutanal + H2O + NAD+ => 4-Aminobutanoate + 2 H+ + NADH  (cytosol)
   Genes: (g.25560.CDS.653 or g.25560.CDS.874 or g.25560.CDS.285 or g.25560.CDS.1442) or g.25560.CDS.2322

2. 4-Aminobutyraldehyde:nad[c]+ oxidoreductase
   4-Aminobutanal + H2O + NADP+ <=> 4-Aminobutanoate + 2 H+ + NADPH  (cytosol)
   Genes: g.25560.CDS.1442 or g.25560.CDS.285 or g.25560.CDS.874 or g.25560.CDS.653

3. Aspartate 1-Decarboxylase, EC 4.1.1.11, 4.1.1.15
   L-aspartate(1-) + H+ => beta-alanine + CO2  (cytosol)
   Genes: 1212545.3.peg.85

4. Beta-Aminopropion Aldehyde:NAD+ Oxidoreductase
   beta-Aminopropion aldehyde + H2O + NAD+ => beta-alanine + 2 H+ + NADH  (cytosol)
   Genes: g.25560.CDS.1442 or g.25560.CDS.285 or g.25560.CDS.874 or g.25560.CDS.653

Genes: g.25560.CDS.653, g.25560.CDS.874, g.25560.CDS.285, g.25560.CDS.1442, g.25560.CDS.2322, 1212545.3.peg.85